AGORA2 Proteus mirabilis ATCC 29906: Glycine, serine, alanine, and threonine metabolism
Organism: Proteus mirabilis ATCC 29906
25 reactions and 32 genes.
Reactions are grouped by the subsystem they have in other AGORA2 strains.

1. aspartate kinase, irreversible (ASPKi)
   L-aspartate + ATP => 4-Phospho-L-aspartate + ADP  (cytoplasm)
   Genes: 525369.4.2007.peg or 525369.4.2595.peg or 525369.4.2980.peg

2. aspartate-semialdehyde dehydrogenase (ASAD), EC 1.2.1.11
   L-Aspartate 4-semialdehyde + NADP+ + phosphate <=> 4-Phospho-L-aspartate + H+ + NADPH  (cytoplasm)
   Genes: 525369.4.3067_2.peg or 525369.4.718_2.peg

3. Choline sulfate sulfohydrolase (CHOLSH), EC 3.1.6.6
   Choline sulfate + H2O => Choline + H+ + sulfate  (cytoplasm)
   Genes: g.2021.peg.484

4. choline dehydrogenase (CHOLD), EC 1.1.1.-, 1.1.1.1
   Choline + NAD+ => betaine aldehyde + H+ + NADH  (cytoplasm)
   Genes: g.2021.peg.2314 or g.2021.peg.863 or g.2021.peg.2794

5. betaine-aldehyde dehydrogenase (BETALDHx), EC 1.2.1.8
   betaine aldehyde + H2O + NAD+ => glycine betaine + 2 H+ + NADH  (cytoplasm)
   Genes: g.2021.peg.2103

6. betaine-aldehyde dehydrogenase (BETALDHy), EC 1.2.1.8
   betaine aldehyde + H2O + NADP+ => glycine betaine + 2 H+ + NADPH  (cytoplasm)
   Genes: g.2021.peg.2103

7. glycerate dehydrogenase (GLYD), EC 1.1.1.29
   H+ + 3-hydroxypyruvate + NADH <=> D-glycerate + NAD+  (cytoplasm)
   Genes: g.2021.peg.28 or g.2021.peg.28 or g.2021.peg.28

8. Glycerate dehydrogenase (NADP) (GLYDy), EC 1.1.1.79, 1.1.1.81
   H+ + 3-hydroxypyruvate + NADPH <=> D-glycerate + NADP+  (cytoplasm)
   Genes: g.2021.peg.28 or g.2021.peg.28

9. homoserine dehydrogenase (NADH) (HSDx), EC 1.1.1.3
   L-homoserine + NAD+ <=> L-Aspartate 4-semialdehyde + H+ + NADH  (cytoplasm)
   Genes: 525369.4.2007_1.peg or 525369.4.2980_1.peg

10. homoserine dehydrogenase (NADPH) (HSDy), EC 1.1.1.3
   L-homoserine + NADP+ <=> L-Aspartate 4-semialdehyde + H+ + NADPH  (cytoplasm)
   Genes: 525369.4.2007.peg or 525369.4.2980.peg

11. homoserine kinase (HSK), EC 2.7.1.39
   ATP + L-homoserine => ADP + H+ + O-phosphonato-L-homoserine(2-)  (cytoplasm)
   Genes: 525369.4.2006_6.peg

12. Threonine Synthase (THRS), EC 4.2.3.1
   H2O + O-phosphonato-L-homoserine(2-) => phosphate + L-threonine  (cytoplasm)
   Genes: 525369.4.2005.peg

13. Threonine aldolase (THRAi)
   L-threonine => Acetaldehyde + Glycine  (cytoplasm)
   Genes: 525369.4.146.peg

14. glycine-cleavage complex (GCCa), EC 1.4.4.2
   Glycine + H+ + Lipoylprotein => S-Aminomethyldihydrolipoylprotein + CO2  (cytoplasm)
   Genes: g.2021.peg.3030

15. glycine cleavage complex (GCCb), EC 2.1.2.10
   S-Aminomethyldihydrolipoylprotein + 5,6,7,8-Tetrahydrofolate => Dihydrolipolprotein + 5,10-Methylenetetrahydrofolate + Ammonium  (cytoplasm)
   Genes: (g.2021.peg.3021 and g.2021.peg.3090) or g.2021.peg.3143

16. glycine-cleavage complex (GCCc), EC 1.8.1.4
   Dihydrolipolprotein + NAD+ => H+ + Lipoylprotein + NADH  (cytoplasm)
   Genes: g.2021.peg.3555 or (g.2021.peg.3030 and g.2021.peg.3090) or g.2021.peg.3090

17. Glycine Hydroxymethyltransferase, Reversible (GHMT2r), EC 2.1.2.1
   L-serine + 5,6,7,8-Tetrahydrofolate <=> Glycine + H2O + 5,10-Methylenetetrahydrofolate  (cytoplasm)
   Genes: 525369.4.796.peg

18. glycine C-acetyltransferase irreversible (GLYATi)
   Acetyl-CoA + Glycine => L-2-amino-3-oxobutanoic acid + CoA  (cytoplasm)
   Genes: 525369.4.3030_4.peg

19. L-threonine dehydrogenase (THRD), EC 1.1.1.103
   NAD+ + L-threonine => L-2-amino-3-oxobutanoic acid + H+ + NADH  (cytoplasm)
   Genes: 525369.4.3029.peg

20. L-Threonine Deaminase (THRD_L), EC 4.3.1.19
   L-threonine => 2-Oxobutanoate + Ammonium  (cytoplasm)
   Genes: 525369.4.2948_3.peg

21. 3-Phospho-D-glycerateNAD+ 2-oxidoreductase (PGCDr), EC 1.1.1.95
   3-Phospho-D-glycerate + NAD+ <=> 3-phosphonatooxypyruvate(3-) + H+ + NADH  (cytoplasm)
   Genes: 525369.4.885.peg or 525369.4.934.peg

22. Phosphoserine Transaminase (PSERT), EC 2.6.1.52
   3-phosphonatooxypyruvate(3-) + L-glutamate => 2-Oxoglutarate + O-Phospho-L-serine  (cytoplasm)
   Genes: 525369.4.1506_2.peg

23. Phosphoserine Phosphatase (L-Serine) (PSP_L), EC 3.1.3.3
   H2O + O-Phospho-L-serine => phosphate + L-serine  (cytoplasm)
   Genes: 525369.4.2359_4.peg or 525369.4.3400_4.peg

24. L-Serine hydro-lyase (adding homocysteine) (CYSTS2)
   Hydrogen sulfide + L-serine => L-cysteine + H2O  (cytoplasm)
   Genes: g.2021.peg.339

25. d_Serine deaminase (SERD_D), EC 4.3.1.18
   D-serine => Ammonium + Pyruvate  (cytoplasm)
   Genes: g.2021.peg.146